iANid1221 (ZenglerLab/AspergillusGEM): Sulfur Metabolism
Organism: an organism or community that the file does not name
11 reactions and 21 genes.

reaction | equation | compartment | EC | gene rule | PMID
Se-Adenosylselenohomocysteine hydrolase | H2O + Se-Adenosylselenohomocysteine <-> Adenosine + H+ + Selenohomocysteine | _c | 3.3.1.1 | ANIA_10890 or ANIA_00711 | -
selenocysteine---tRNA ligase | ATP + L-Serine + tRNA(Sec) -> AMP + H+ + Diphosphate + L-Seryl-tRNA(Sec) | _m | 6.1.1.11 | ANIA_105703 or ANIA_00495 | -
Selenite:ferredoxin oxidoreductase, cytosol | 6 H+ + 6 Reduced ferredoxin + Selenite -> 3 H2O + Selenide + 6 Oxidized ferredoxin | _c | 1.8.7.1 | ANIA_11570 or ANIA_01081 or ANIA_00338 | -
O3-Acetyl-L-serine acetate-lyase (adding hydrogen sulfide), cytosol | O-Acetyl-L-serine + Selenide <-> Acetate + 2 H+ + Selenocysteine | _c | 2.5.1.47 | ANIA_08801 or ANIA_09493 or ANIA_08934 or ANIA_01968 or ANIA_10286 or ANIA_01122 | -
O-Acetylhomoserine succinate-lyase (adding cysteine), cytosol | O Acetyl L homoserine + Selenocysteine -> Acetate + Selenocystathionine | _c | 2.5.1.48 | ANIA_11061 and ANIA_02278 | -
Selenocystathionine L-homocysteine-lyase (deaminating), cytosol | H2O + Selenocystathionine -> H+ + Ammonium + Pyruvate + Selenohomocysteine | _c | 4.4.1.8 | ANIA_04378 or ANIA_08662 or ANIA_07164 or ANIA_08168 | -
O-Phosphorylhomoserine succinate-lyase (adding cysteine), cytosol | H+ + O-Phospho-L-homoserine + Selenocysteine -> Phosphate + Selenocystathionine | _c | 2.5.1 | ANIA_11061 or ANIA_02278 | -
O-Succinyl-L-homoserine succinate-lyase (adding cysteine), cytosol | O-Succinyl-L-homoserine + Selenocysteine -> Succinate + Selenocystathionine | _c | 2.5.1.48 | ANIA_11061 or ANIA_05189 | -
Selenite:ferredoxin oxidoreductase, mitochondria | 6 H+ + 6 Reduced ferredoxin + Selenite -> 3 H2O + Selenide + 6 Oxidized ferredoxin | _m | 1.8.7.1 | ANIA_11570 or ANIA_01081 or ANIA_00338 | -
O3-Acetyl-L-serine acetate-lyase (adding hydrogen sulfide), mitochondria | O-Acetyl-L-serine + Selenide <-> Acetate + 2 H+ + Selenocysteine | _m | 2.5.1.47 | ANIA_08801 or ANIA_09493 or ANIA_08934 or ANIA_01968 or ANIA_10286 or ANIA_01122 | -
sulfite oxidase, mitochondria | H2O + O2 + HSO3 -> H+ + Hydrogen peroxide + Sulfate | _m | 1.8.3.1 | ANIA_01121 | -